28052.0 (lanl/friendlyNets): Valine, leucine and isoleucine biosynthesis
Organism: Lachnospira pectinoschiza
11 reactions and 10 genes.
The model file names no subsystems; reactions are grouped by the subsystem or pathway that their identifiers have in BiGG, VMH, KEGG or MetaCyc, so a group may be only a fragment of its pathway.

1. acetyl-CoA:3-methyl-2-oxobutanoate C-acetyltransferase (thioester-hydrolysing, carboxymethyl-forming), EC 2.3.3.13, 4.1.3.12
   H2O + Acetyl-CoA + 3-Methyl-2-oxobutanoate -> 2-Isopropylmalate + CoA + H+  (cytosol)
   Genes: WP_055174249.1 or WP_055306717.1

2. 2-Isopropylmalate hydro-lyase, EC 4.2.1.33
   2-Isopropylmalate <-> H2O + 2-Isopropylmaleate  (cytosol)
   Genes: WP_022502660.1 or (WP_022502660.1 and WP_022502659.1) or WP_022502659.1

3. 3-Isopropylmalate hydro-lyase, EC 4.2.1.33
   3-Isopropylmalate <-> 2-Isopropylmaleate + H2O  (cytosol)
   Genes: WP_022502660.1 or (WP_022502660.1 and WP_022502659.1) or WP_022502659.1

4. (R)-2,3-Dihydroxy-3-methylpentanoate:NADP+ oxidoreductase (isomerizing), EC 1.1.1.86
   2,3-Dihydroxy-3-methylvalerate + NADP <-> (R)-3-Hydroxy-3-methyl-2-oxopentanoate + NADPH + H+  (cytosol)
   Genes: WP_055174115.1

5. 3-Isopropylmalate:NAD+ oxidoreductase, EC 1.1.1.85
   NAD + 3-Isopropylmalate <-> 2-isopropyl-3-oxosuccinate + NADH + H+  (cytosol)
   Genes: WP_055307045.1

6. 2-Oxo-4-methyl-3-carboxypentanoate decarboxylation
   H+ + 2-isopropyl-3-oxosuccinate -> CO2 + 4MOP  (cytosol)

7. (R)-2,3-Dihydroxy-3-methylpentanoate hydro-lyase, EC 4.2.1.9
   2,3-Dihydroxy-3-methylvalerate -> H2O + 3MOP  (cytosol)
   Genes: WP_055174477.1 or WP_022502746.1

8. (2R,3S)-3-methylmalate:NAD+ oxidoreductase, EC 1.1.1.85
   NADH + CO2 + 2-Oxobutyrate <-> D-erythro-3-Methylmalate + NAD  (cytosol)
   Genes: WP_055307045.1

9. (R)-2,3-Dihydroxy-3-methylbutanoate:NADP+ oxidoreductase (isomerizing), EC 1.1.1.86
   NADP + 2,3-Dihydroxy-isovalerate <-> 2-Oxo-3-hydroxyisovalerate + NADPH + H+  (cytosol)
   Genes: WP_055174115.1

10. pyruvate:2-oxobutanoate acetaldehydetransferase (decarboxylating), EC 2.2.1.6
   Pyruvate + H+ + 2-Oxobutyrate -> 2-Aceto-2-hydroxybutanoate + CO2  (cytosol)
   Genes: WP_055307044.1 or WP_022502653.1

11. (S)-2-Aceto-2-hydroxybutanoate:NADP+ oxidoreductase (isomerizing), EC 1.1.1.86, 5.4.99.3
   2-Aceto-2-hydroxybutanoate -> (R)-3-Hydroxy-3-methyl-2-oxopentanoate  (cytosol)

Genes: WP_055174249.1, WP_055306717.1, WP_055174115.1, WP_022502660.1, WP_022502659.1, WP_055307045.1, WP_055174477.1, WP_022502746.1, WP_055307044.1, WP_022502653.1